2047.689 (emmamglass/PATHGENN): Phenylalanine, tyrosine and tryptophan biosynthesis
Organism: Rothia dentocariosa
17 reactions and 21 genes.
The model file names no subsystems; reactions are grouped by the subsystem or pathway that their identifiers have in BiGG, VMH, KEGG or MetaCyc, so a group may be only a fragment of its pathway.
Identifiers like rdn:HMPREF0733_11821 are KEGG genes, often of other species, which seem to stand in for this genome's matching genes.

1. 1-(2-Carboxyphenylamino)-1-deoxy-D-ribulose-5-phosphate (rxn33706_c), EC 4.1.1.48
   1-(2-carboxyphenylamino)-1-deoxyribulose 5-phosphate + H+ → Indoleglycerol phosphate + H2O + CO2  (cytosol)
   Genes: rdn:HMPREF0733_11821

2. (1S,2R)-1-C-(Indol-3-Yl)Glycerol 3-Phosphate D-Glyceraldehyde-3-Phosphate-Lyase (rxn33281_c), EC 4.1.2.8, 4.2.1.20
   Indoleglycerol phosphate ⇌ indol + Glyceraldehyde3-phosphate  (cytosol)
   Genes: rdn:HMPREF0733_11823 or rdn:HMPREF0733_11822

3. L-Serine hydro-lyase (adding indoleglycerol-phosphate) (rxn30979_c), EC 4.2.1.122, 4.2.1.20
   L-Serine + indol → L-Tryptophan + H2O  (cytosol)
   Genes: rdn:HMPREF0733_11823 or rdn:HMPREF0733_11822

4. L-Arogenate hydro-lyase (decarboxylating) (rxn19253_c), EC 4.2.1.51, 4.2.1.91
   Pretyrosine + H+ → L-Phenylalanine + H2O + CO2  (cytosol)
   Genes: bop:AXW83_19590 or ipo:Ilyop_1568 or rdn:HMPREF0733_10755

5. Dahpsyn-Rxn.N (rxn38069_c), EC 2.5.1.54, 4.1.2.15
   H2O + Phosphoenolpyruvate + D-Erythrose4-phosphate → Phosphate + DAHP  (cytosol)
   Genes: rdn:HMPREF0733_11656

6. 3-Dehydroquinate-Synthase-Rxn.D (rxn32559_c), EC 4.2.3.4
   DAHP → 5-Dehydroquinate + Phosphate  (cytosol)
   Genes: rdn:HMPREF0733_11998

7. 3-DEHYDROQUINATE-DEHYDRATASE-RXN (rxn30580_c), EC 4.2.1.10
   5-Dehydroquinate ⇌ H2O + 3-Dehydroshikimate  (cytosol)
   Genes: rdn:HMPREF0733_10468

8. Shikimate 5-Dehydrogenase (rxn27110_c), EC 1.1.1.25, 1.1.1.282
   Shikimate + NADP ⇌ 3-Dehydroshikimate + NADPH + H+  (cytosol)
   Genes: rdn:HMPREF0733_10885 or rdn:HMPREF0733_12001 or ptp:RCA23_c30470

9. ATP:shikimate 3-phosphotransferase (rxn38710_c), EC 2.7.1.71
   ATP + Shikimate ⇌ ADP + H+ + 3-phosphoshikimate  (cytosol)
   Genes: rdn:HMPREF0733_11999

10. 3-Phosphoshikimate 1-Carboxyvinyltransferase (rxn33166_c), EC 2.5.1.19
   3-phosphoshikimate + Phosphoenolpyruvate → Phosphate + 5-O--1-Carboxyvinyl-3-phosphoshikimate  (cytosol)
   Genes: rdn:HMPREF0733_10031

11. Chorismate Synthase (rxn32460_c), EC 4.2.3.5
   5-O--1-Carboxyvinyl-3-phosphoshikimate → Chorismate + Phosphate  (cytosol)
   Genes: rdn:HMPREF0733_12000

12. ANS (rxn38043_c), EC 4.1.3.27
   L-Glutamine + Chorismate → Pyruvate + L-Glutamate + H+ + Anthranilate  (cytosol)
   Genes: rdn:HMPREF0733_11818 or arh:AHiyo8_10230

13. ANPRT (rxn38274_c), EC 2.4.2.18
   Anthranilate + PRPP → N-5-phosphoribosyl-anthranilate + PPi + H+  (cytosol)
   Genes: rdn:HMPREF0733_11931 or daa:AKL17_1428

14. Chorismate Pyruvate-Lyase (Amino-Accepting; Anthranilate-Forming) (rxn32242_c), EC 4.1.3.27
   NH3 + Chorismate → H2O + Pyruvate + H+ + Anthranilate  (cytosol)
   Genes: rdn:HMPREF0733_11818 or arh:AHiyo8_10230

15. Chorismate Mutase (rxn33299_c), EC 5.4.99.5
   Chorismate → Prephenate  (cytosol)
   Genes: rdn:HMPREF0733_10069

16. Prephenate Dehydratase (rxn33346_c), EC 4.2.1.51, 4.2.1.91
   Prephenate + H+ → Phenylpyruvate + H2O + CO2  (cytosol)
   Genes: bop:AXW83_19590 or ipo:Ilyop_1568 or rdn:HMPREF0733_10755

17. Prephenate Dehydrogenase (rxn33078_c), EC 1.3.1.12
   NAD + Prephenate → p-hydroxyphenylpyruvate + NADH + CO2  (cytosol)
   Genes: rdn:HMPREF0733_11630